One subsystem of NausubeliERTm6 (maureencarey/paradigm), a genome-scale metabolic model of an organism or community that the file does not name: 3 reactions.
The model file names no subsystems; reactions are grouped by the subsystem or pathway that their identifiers have in BiGG, VMH, KEGG or MetaCyc, so a group may be only a fragment of its pathway.

reaction | equation | compartment | EC | gene rule | PMID
Citramalate synthase | Acetyl-CoA + H2O + Pyruvate -> Citramalate + CoA + H+ | cytosol | - | - | -
Citramalate dehydratase | Citramalate -> Citraconate + H2O | cytosol | - | - | -
3-methylmalate hydratase | Citraconate + H2O -> D-erythro-3-Methylmalate | cytosol | 4.2.1.35 | - | -

Subsystem: Amino Acid Metabolism